Propanoate metabolism in an organism or community that the file does not name
Subsystem of Leaf41 (apachecolab/GEM-Generation-Pipeline), a genome-scale metabolic model of an organism or community that the file does not name. It holds 4 reactions and 4 genes.

- (R)-Methylmalonyl-CoA ⇌ (S)-Methylmalonyl-CoA in the cytosol. Methylmalonyl-CoA epimerase (EC 5.1.99.1), encoded by WP_056850299.1.
- ADP + Propanoyl phosphate ⇌ ATP + Propionate (n-C3:0) in the cytosol. Propionate kinase (EC 2.7.2.15), encoded by WP_056850170.1.
- ATP + CoA + Propionate (n-C3:0) → ADP + Phosphate + Propanoyl-CoA in the cytosol. Acetate-CoA ligase (ADP-forming) (EC 6.2.1.13), encoded by WP_056848601.1.
- ATP + Bicarbonate + Propanoyl-CoA → ADP + H+ + (S)-Methylmalonyl-CoA + Phosphate in the cytosol. Propionyl-CoA carboxylase (EC 6.4.1.3), encoded by WP_056848568.1.

Genes: WP_056848601.1, WP_056850299.1, WP_056850170.1, WP_056848568.1